Methylococcus_capsulatus_Bath-GEM_v1.0 (xinlia/BuildGEM): Glyoxylate Metabolism
Organism: Methylococcus capsulatus str. Bath
3 reactions and 5 genes.
The model file names no subsystems; reactions are grouped by the subsystem or pathway that their identifiers have in BiGG, VMH, KEGG or MetaCyc, so a group may be only a fragment of its pathway.

reaction | equation | compartment | EC | gene rule | PMID
Glycerate kinase | 3-phospho-D-glycerate + ADP + H(+) → ATP + D-glycerate | cytosol | 2.7.1.31 | MCA_RS06930 | -
Glycolate dehydrogenase (NAD) | glyoxylate + H(+) + NADH(2-) → glycolate + NAD(+) | cytosol | 1.1.1.26, 1.1.1.29, 1.1.1.79 | glcF or glcE or MCA_RS07385 or MCA_RS08605 | -
Glycolate dehydrogenase (NADP) | glyoxylate + H(+) + NADPH → glycolate + NADP(+) | cytosol | 1.1.1.79 | glcF or glcE or MCA_RS07385 or MCA_RS08605 | -

Genes: MCA_RS06930, glcF, glcE, MCA_RS07385, MCA_RS08605